Path2Models BMID000000141006: Cysteine and methionine metabolism
Organism: Escherichia coli O157:H7 str. EDL933
38 reactions and 28 genes.
The model assigns no subsystems; reactions are grouped by the KEGG pathway of their KEGG reaction, so a group may be only a fragment of its pathway. Arrows are two-way because the pipeline did not curate directions.

1. ATP:L-aspartate 4-phosphotransferase (MNXR861_i), EC 2.7.2.4
   ATP + L-aspartate(1-) <-> 4-phosphonato-L-aspartic acid(2-) + ADP  (intracellular)
   Genes: Z0002 or Z5495 or Z5622

2. L-Aspartate-4-semialdehyde:NADP+ oxidoreductase (phosphorylating) (MNXR832_i), EC 1.2.1.11
   H(+) + 4-phosphonato-L-aspartic acid(2-) + NADPH <-> L-aspartate 4-semialdehyde + NADP(+) + phosphate  (intracellular)
   Genes: Z4797

3. L-Homoserine:NAD+ oxidoreductase (MNXR3044_i), EC 1.1.1.3
   H(+) + NADH(2-) + L-aspartate 4-semialdehyde <-> L-homoserine zwitterion + NAD(+)  (intracellular)
   Genes: Z0002 or Z5495

4. L-homoserine:NADP+ oxidoreductase (MNXR3045_i), EC 1.1.1.3
   H(+) + L-aspartate 4-semialdehyde + NADPH <-> L-homoserine zwitterion + NADP(+)  (intracellular)
   Genes: Z0002 or Z5495

5. Succinyl-CoA:L-homoserine O-succinyltransferase (MNXR3051_i), EC 2.3.1.46
   CoA + O-succinyl-L-homoserinate(1-) <-> L-homoserine zwitterion + succinyl-CoA(5-)  (intracellular)
   Genes: Z5599

6. Methylthioadenosine methylthioribohydrolase (MNXR55735_i), EC 3.2.2.16, 3.2.2.9
   adenine + 5-S-methyl-5-thio-alpha-D-ribofuranose <-> 5'-S-methyl-5'-thioadenosine + H2O  (intracellular)
   Genes: Z0170

7. S-adenosylmethioninamine:putrescine 3-aminopropyltransferase (MNXR4892_i), EC 2.5.1.16
   H(+) + spermidine(3+) + 5'-S-methyl-5'-thioadenosine <-> putrescine + S-adenosylmethioninaminium  (intracellular)
   Genes: Z0131

8. S-adenosyl-L-methionine carboxy-lyase [(5-deoxy-5-adenosyl)(3-aminopropyl)methylsulfonium-forming] (MNXR484_i), EC 4.1.1.50
   H(+) + S-adenosyl-L-methionine <-> CO(2) + S-adenosylmethioninaminium  (intracellular)
   Genes: Z0130

9. S-adenosylmethioninamine:spermidine 3-aminopropyltransferase (MNXR4895_i), EC 2.5.1.16, 2.5.1.22
   H(+) + 5'-S-methyl-5'-thioadenosine + spermine(4+) <-> spermidine(3+) + S-adenosylmethioninaminium  (intracellular)
   Genes: Z0131

10. L-cystathionine L-homocysteine-lyase (deaminating; pyruvate-forming) (MNXR1361_i), EC 4.4.1.8
   H2O + L-cystathionine dizwitterion <-> homocysteine zwitterion + NH4(+) + pyruvate  (intracellular)
   Genes: Z2627 or Z4361

11. 5-Methyltetrahydrofolate:L-homocysteine S-methyltransferase (MNXR3495_i), EC 2.1.1.13, 2.1.1.14
   L-methionine zwitterion + (6S)-5,6,7,8-tetrahydrofolate <-> homocysteine zwitterion + 5-methyltetrahydrofolate(2-)  (intracellular)
   Genes: Z5610 or Z5351

12. 5-Methyltetrahydropteroyltri-L-glutamate:L-homocysteine S-methyltransferase (MNXR7613_i), EC 2.1.1.14
   homocysteine zwitterion + 5-methyltetrahydropteroyltri-L-glutamate(4-) <-> tetrahydropteroyltri-L-glutamate(4-) + L-methionine zwitterion  (intracellular)
   Genes: Z5351 or Z5610

13. R07396 (MNXR32571_i), EC 2.6.1.2, 2.6.1.42, 2.6.1.5, 2.6.1.57, 2.6.1.6, 2.6.1.73
   4-methylthio-2-oxobutanoate + L-glutamate <-> 2-oxoglutarate + L-methionine zwitterion  (intracellular)
   Genes: Z5652

14. L-cysteate:2-oxoglutarate aminotransferase (MNXR31786_i), EC 2.6.1.1
   2-oxoglutarate + L-cysteate(1-) <-> 3-sulfonatopyruvate(2-) + L-glutamate  (intracellular)
   Genes: Z1275

15. 3-sulfino-L-alanine:2-oxoglutarate aminotransferase (MNXR54915_i), EC 2.6.1.-, 2.6.1.1
   2-oxoglutarate + 3-sulfino-L-alanine <-> 3-sulfinyl-pyruvate + L-glutamate  (intracellular)
   Genes: Z1275

16. L-Cysteine:2-oxoglutarate aminotransferase (MNXR30967_i), EC 2.6.1.1, 2.6.1.3
   2-oxoglutarate + L-cysteine zwitterion <-> 3-mercaptopyruvate + L-glutamate  (intracellular)
   Genes: Z1275

17. 3-Mercaptopyruvate:cyanide sulfurtransferase (MNXR5885_i), EC 2.8.1.2
   pyruvate + trioxidosulfanidosulfate(1-) <-> 3-mercaptopyruvate + HSO(3)(-)  (intracellular)
   Genes: Z2789 or Z3788

18. L-cysteine:2-oxoglutarate aminotransferase (MNXR1357_i), EC 2.6.1.1
   2-oxoglutarate + L-cysteine zwitterion <-> 3-mercaptopyruvate + glutamate(1-)  (intracellular)
   Genes: Z1275

19. O-acetyl-L-homoserine acetate-lyase (L-homocysteine forming) (MNXR14935_i), EC 2.5.1.49
   H(+) + thioredoxin + trioxidosulfanidosulfate(1-) + O-acetyl-L-homoserine zwitterion <-> homocysteine zwitterion + thioredoxin disulfide + acetate + HSO(3)(-)  (intracellular)
   Genes: Z5494

20. O3-acetyl-L-serine:hydrogen-sulfide 2-amino-2-carboxyethyltransferase (MNXR30965_i), EC 2.5.1.47, 2.5.1.49, 2.5.1.65, 4.2.99.8
   acetate + L-cysteine zwitterion <-> O-acetyl-L-serine zwitterion + hydrogen sulfide  (intracellular)
   Genes: Z3680 or Z3686

21. acetyl-CoA:L-serine O-acetyltransferase (MNXR4808_i), EC 2.3.1.30
   CoA + O-acetyl-L-serine zwitterion <-> acetyl-CoA(4-) + L-serine  (intracellular)
   Genes: Z5034

22. L-Serine hydro-lyase (MNXR4815_i), EC 4.3.1.17
   2-aminoacrylic acid + H2O <-> L-serine  (intracellular)
   Genes: Z2857 or Z4114 or Z4464

23. O3-Acetyl-L-serine acetate-lyase (adding hydrogen sulfide) (MNXR1354_i), EC 2.5.1.47, 2.5.1.48
   H(+) + S-sulfo-L-cysteine + acetate <-> trioxidosulfanidosulfate(1-) + O-acetyl-L-serine zwitterion  (intracellular)
   Genes: Z3686

24. O4-succinyl-L-homoserine:hydrogen sulfide S-(3-amino-3-carboxypropyl)transferase (MNXR32404_i), EC 2.5.1.-, 2.5.1.48, 4.2.99.9
   O-succinyl-L-homoserinate(1-) + hydrogen sulfide <-> homocysteine zwitterion + succinate(2-)  (intracellular)
   Genes: Z5494

25. S-(5-deoxy-D-ribos-5-yl)-L-homocysteine homocysteine-lyase [(4S)-4,5-dihydroxypentan-2,3-dione-forming] (MNXR4623_i), EC 4.4.1.21
   homocysteine zwitterion + (S)-4,5-dihydroxypentane-2,3-dione <-> S-(5-deoxy-D-ribos-5-yl)-L-homocysteine zwitterion  (intracellular)
   Genes: Z3988

26. S-Adenosyl-L-homocysteine homocysteinylribohydrolase (MNXR579_i), EC 3.2.2.9
   adenine + S-(5-deoxy-D-ribos-5-yl)-L-homocysteine zwitterion <-> S-adenosyl-L-homocysteine + H2O  (intracellular)
   Genes: Z0170

27. S-Adenosyl-L-methionine:DNA (cytosine-5-)-methyltransferase (MNXR59724_i), EC 2.1.1.37
   H(+) + a DNA 5-methylcytosine + S-adenosyl-L-homocysteine <-> DNA-Cytosines + S-adenosyl-L-methionine  (intracellular)
   Genes: Z2389 or Z3054

28. ATP:L-methionine S-adenosyltransferase (MNXR3487_i), EC 2.5.1.6
   H2O + ATP + L-methionine zwitterion <-> diphosphate(3-) + S-adenosyl-L-methionine + phosphate  (intracellular)
   Genes: Z4287

29. S-Adenosyl-L-methionine:L-homocysteine S-methyltransferase (MNXR2929_i), EC 2.1.1.-, 2.1.1.10
   H(+) + S-adenosyl-L-homocysteine + L-methionine zwitterion <-> homocysteine zwitterion + S-adenosyl-L-methionine  (intracellular)
   Genes: Z5351 or Z5610

30. Trimethylaminoacetate:L-homosysteine S-methyltransferase (MNXR949_i), EC 2.1.1.5
   homocysteine zwitterion + betaine <-> N,N-dimethylglycine zwitterion + L-methionine zwitterion  (intracellular)
   Genes: Z5351 or Z5610

31. L-Methionine:oxygen oxidoreductase (deaminating) (MNXR10201_i), EC 1.4.3.2
   H2O + dioxygen + L-methionine zwitterion <-> NH4(+) + hydrogen peroxide + 4-methylthio-2-oxobutanoate  (intracellular)
   Genes: Z5652

32. L-Cystine L-Cysteine-lyase (deaminating) (MNXR1351_i), EC 4.4.1.1, 4.4.1.8
   H2O + L-cystine zwitterion <-> NH4(+) + pyruvate + 3-disulfanyl-L-alanine zwitterion  (intracellular)
   Genes: Z2627 or Z4361

33. D-cysteine sulfide-lyase (deaminating; pyruvate-forming) (MNXR33930_i), EC 4.4.1.15
   H2O + D-cysteine zwitterion <-> H(+) + NH4(+) + pyruvate + hydrogen sulfide  (intracellular)
   Genes: Z3008

34. L-Cysteine hydrogen-sulfide-lyase (deaminating; pyruvate-forming) (MNXR32753_i), EC 4.1.99.1, 4.4.1.1, 4.4.1.8
   H2O + L-cysteine zwitterion <-> H(+) + NH4(+) + pyruvate + hydrogen sulfide  (intracellular)
   Genes: Z2627 or Z4361

35. O-acetyl-L-homoserine:hydrogen sulfide S-(3-amino-3-carboxypropyl)transferase (MNXR30666_i), EC 2.5.1.49, 4.2.99.10, 4.2.99.8
   O-acetyl-L-homoserine zwitterion + hydrogen sulfide <-> homocysteine zwitterion + acetate  (intracellular)
   Genes: Z5494

36. O-Acetyl-L-homoserine succinate-lyase (adding cysteine) (MNXR3488_i), EC 2.5.1.48, 2.5.1.49, 4.2.99.9
   H(+) + acetate + L-cystathionine dizwitterion <-> L-cysteine zwitterion + O-acetyl-L-homoserine zwitterion  (intracellular)
   Genes: Z5494

37. O-Succinyl-L-homoserine succinate-lyase (adding cysteine) (MNXR4843_i), EC 2.5.1.48, 4.2.99.9
   H(+) + succinate(2-) + L-cystathionine dizwitterion <-> L-cysteine zwitterion + O-succinyl-L-homoserinate(1-)  (intracellular)
   Genes: Z5494

38. O-Succinyl-L-homoserine succinate-lyase (deaminating; 2-oxobutanoate-forming) (MNXR4845_i), EC 2.5.1.48, 4.2.99.9
   H(+) + H2O + O-succinyl-L-homoserinate(1-) <-> 2 H(+) + NH4(+) + 2-oxobutanoate + succinate(2-)  (intracellular)
   Genes: Z5494

Genes: Z0002, Z5495, Z5622, Z4797, Z5652, Z0170, Z0131, Z0130, Z5610, Z5351, Z2627, Z4361, Z4287, Z2389, Z3054, Z3988, Z5494, Z3680, Z3686, Z5034, Z2857, Z4114, Z4464, Z1275, Z3008, Z2789, Z3788, Z5599